Histidine metabolism in Moorella thermoacetica ATCC 39073
Subsystem of No description (dengxiao01/model_contorl), a genome-scale metabolic model of Moorella thermoacetica ATCC 39073. It holds 6 reactions and 7 genes.
The model file names no subsystems; reactions are grouped by the subsystem or pathway that their identifiers have in BiGG, VMH, KEGG or MetaCyc, so a group may be only a fragment of its pathway.

1. mnxr100587, EC 1.1.1.23
   2 NADH + L-histidine + 3 H(+) ⇌ L-histidinol + 2 NAD(+) + H2O  (generic compartment 1)
   Genes: hisD;Moth_2035

2. mnxr100813, EC 4.2.1.19
   D-erythro-1-(imidazol-4-yl)glycerol 3-phosphate ⇌ 3-(imidazol-4-yl)-2-oxopropyl phosphate + H2O  (generic compartment 1)
   Genes: hisB;Moth_2034

3. mnxr95852, EC 2.6.1.9
   3-(imidazol-4-yl)-2-oxopropyl phosphate + L-glutamate ⇌ L-histidinol phosphate + 2-oxoglutarate  (generic compartment 1)
   Genes: hisC;Moth_0515

4. mnxr103169, EC 5.3.1.16
   1-(5-phospho-beta-D-ribosyl)-5-[(5-phospho-beta-D-ribosylamino)methylideneamino]imidazole-4-carboxamide ⇌ 5-[(5-phospho-1-deoxy-D-ribulos-1-ylimino)methylamino]-1-(5-phospho-beta-D-ribosyl)imidazole-4-carboxamide  (generic compartment 1)
   Genes: hisA;Moth_2032

5. mnxr188249, EC 2.4.2.-, 4.1.3.-, 4.3.2.10
   5-amino-1-(5-phospho-beta-D-ribosyl)imidazole-4-carboxamide + D-erythro-1-(imidazol-4-yl)glycerol 3-phosphate + H(+) + L-glutamate ⇌ 5-[(5-phospho-1-deoxy-D-ribulos-1-ylimino)methylamino]-1-(5-phospho-beta-D-ribosyl)imidazole-4-carboxamide + L-glutamine  (generic compartment 1)
   Genes: hisH;Moth_2033 or hisF;Moth_2031

6. mnxr153057, EC 2.4.2.17
   5-phospho-alpha-D-ribose 1-diphosphate + ATP ⇌ diphosphate + 1-(5-phospho-beta-D-ribosyl)-ATP  (generic compartment 1)
   Genes: hisG;Moth_2036